One subsystem of BV (cumbof/muODE), a genome-scale metabolic model of an organism or community that the file does not name: 21 reactions and 21 genes.

- ATP + L-Tyrosine + tRNA(Tyr) ⇌ H+ + AMP + PPi + L-Tyrosyl-tRNA(Tyr) in the cytosol. L-Tyrosine:tRNA(Tyr) ligase (AMP-forming) (EC 6.1.1.1), encoded by CP000139_1_1212.
- ATP + L-Alanine + tRNA(Ala) ⇌ H+ + AMP + PPi + L-Alanyl-tRNA in the cytosol. L-Alanine:tRNA(Ala) ligase (AMP-forming) (EC 6.1.1.7), encoded by CP000139_1_1936.
- ATP + L-Arginine + tRNA(Arg) ⇌ H+ + AMP + PPi + L-Arginyl-tRNA in the cytosol. L-Arginine:tRNA(Arg) ligase (AMP-forming) (EC 6.1.1.19), encoded by CP000139_1_1093.
- ATP + L-Aspartate + tRNA(Asn) → H+ + AMP + PPi + Asp-tRNA(Asn) in the cytosol. L-Aspartate:tRNAAsn ligase (AMP-forming) (EC 6.1.1.23, 6.1.1.12), encoded by CP000139_1_3253.
- ATP + L-Asparagine + tRNA(Asn) ⇌ H+ + AMP + PPi + Asn-tRNA(Asn) in the cytosol. L-Asparagine:tRNA(Asn) ligase (AMP-forming) (EC 6.1.1.22), encoded by CP000139_1_1656.
- ATP + L-Cysteine + tRNA(Cys) ⇌ H+ + AMP + PPi + L-Cysteinyl-tRNA(Cys) in the cytosol. L-Cysteine:tRNA(Cys) ligase (AMP-forming) (EC 6.1.1.16), encoded by CP000139_1_1020.
- ATP + L-Glutamine + tRNA(Gln) ⇌ H+ + AMP + PPi + Gln-tRNA(Gln) in the cytosol. L-Glutamine:tRNA(Gln) ligase (AMP-forming) (EC 6.1.1.18), encoded by CP000139_1_3969.
- ATP + Glycine + tRNA(Gly) → H+ + AMP + PPi + Glycyl-tRNA(Gly) in the cytosol. Glycine:tRNA(Gly) ligase (AMP-forming) (EC 6.1.1.14), encoded by CP000139_1_214.
- ATP + L-Histidine + tRNA(His) ⇌ H+ + AMP + PPi + L-Histidyl-tRNA(His) in the cytosol. L-Histidine:tRNA(His) ligase (AMP-forming) (EC 6.1.1.21), encoded by CP000139_1_363.
- ATP + L-Isoleucine + tRNA(Ile) → H+ + AMP + PPi + L-Isoleucyl-tRNA(Ile) in the cytosol. L-Isoleucine:tRNA(Ile) ligase (AMP-forming) (EC 6.1.1.5), encoded by CP000139_1_2601 or CP000139_1_3090.
- ATP + L-Leucine + tRNA(Leu) ⇌ H+ + AMP + PPi + L-Leucyl-tRNA in the cytosol. L-Leucine:tRNA(Leu) ligase (AMP-forming) (EC 6.1.1.4), encoded by CP000139_1_1167.
- ATP + L-Methionine + tRNA(Met) ⇌ H+ + AMP + PPi + L-Methionyl-tRNA in the cytosol. L-Methionine:tRNAMet ligase (AMP-forming) (EC 6.1.1.10), encoded by CP000139_1_892.
- ATP + L-Phenylalanine + tRNA(Phe) ⇌ H+ + AMP + PPi + L-Phenylalanyl-tRNA(Phe) in the cytosol. L-Phenylalanine:tRNA(Ala) ligase (AMP-forming) (EC 6.1.1.20), encoded by CP000139_1_2253 and CP000139_1_3502.
- ATP + L-Proline + tRNA(Pro) ⇌ 2 H+ + AMP + PPi + L-Prolyl-tRNA(Pro) in the cytosol. L-Proline:tRNA(Pro) ligase (AMP-forming) (EC 6.1.1.15), encoded by CP000139_1_3351.
- ATP + L-Serine + tRNA(Ser) ⇌ 2 H+ + AMP + PPi + L-Seryl-tRNA(Ser) in the cytosol. L-Serine:tRNA(Ser) ligase (AMP-forming) (EC 6.1.1.11), encoded by CP000139_1_3662.
- ATP + L-Threonine + tRNA(Thr) ⇌ 2 H+ + AMP + PPi + L-Threonyl-tRNA(Thr) in the cytosol. L-Threonine:tRNA(Thr) ligase (AMP-forming) (EC 6.1.1.3), encoded by CP000139_1_4087.
- ATP + L-Tryptophan + tRNA(Trp) → H+ + AMP + PPi + L-Tryptophanyl-tRNA(Trp) in the cytosol. L-Tryptophan -tRNA(Trp) ligase (AMP-forming) (EC 6.1.1.2), encoded by CP000139_1_418.
- ATP + L-Valine + tRNA(Val) ⇌ H+ + AMP + PPi + L-Valyl-tRNA(Val) in the cytosol. L-Valine:tRNAVal ligase (AMP-forming) (EC 6.1.1.9), encoded by CP000139_1_2601.
- ATP + L-Aspartate + tRNA(Asp) ⇌ H+ + AMP + PPi + L-Aspartyl-tRNA(Asp) in the cytosol. L-Aspartate:tRNA(Asp) ligase (AMP-forming) (EC 6.1.1.23, 6.1.1.12), encoded by CP000139_1_3253.
- ATP + L-Glutamate + tRNA-Glu → H+ + AMP + PPi + L-Glutamyl-tRNA-Glu in the cytosol. L-Glutamate:tRNA(Glu) ligase (AMP-forming) (EC 6.1.1.17), encoded by CP000139_1_1504.
- ATP + L-Lysine + tRNA(Lys) ⇌ H+ + AMP + PPi + L-Lysine-tRNA (Lys) in the cytosol. Lysyl-tRNA synthetase (EC 6.1.1.6), encoded by CP000139_1_4134.

Subsystem: tRNA charging